# Cardiolipin Biosynthesis CL(a-13:0/18:0/21:0/i-24:0) (SMP0319994)

Organism: Mus musculus
Category: Metabolite Pathway / Metabolic

## Description
Cardiolipin (CL) is an important component of the inner mitochondrial membrane where it constitutes about 20% of the total lipid composition. It is essential for the optimal function of numerous enzymes that are involved in mitochondrial energy metabolism (Wikipedia). Cardiolipin biosynthesis occurs mainly in the mitochondria, but there also exists an alternative synthesis route for CDP-diacylglycerol that takes place in the endoplasmic reticulum. This second route may supplement this pathway. All membrane-localized enzymes are coloured dark green in the image. First, dihydroxyacetone phosphate (or glycerone phosphate) from glycolysis is used by the cytosolic enzyme glycerol-3-phosphate dehydrogenase [NAD(+)] to synthesize sn-glycerol 3-phosphate. Second, the mitochondrial outer membrane enzyme glycerol-3-phosphate acyltransferase esterifies an acyl-group to the sn-1 position of sn-glycerol 3-phosphate to form 1-acyl-sn-glycerol 3-phosphate (lysophosphatidic acid or LPA). Third, the enzyme 1-acyl-sn-glycerol-3-phosphate acyltransferase converts LPA into phosphatidic acid (PA or 1,2-diacyl-sn-glycerol 3-phosphate) by esterifying an acyl-group to the sn-2 position of the glycerol backbone. PA is then transferred to the inner mitochondrial membrane to continue cardiolipin synthesis. Fourth, magnesium-dependent phosphatidate cytidylyltransferase catalyzes the conversion of PA into CDP-diacylglycerol. Fifth, CDP-diacylglycerol--glycerol-3-phosphate 3-phosphatidyltransferase synthesizes phosphatidylglycerophosphate (PGP). Sixth, phosphatidylglycerophosphatase and protein-tyrosine phosphatase dephosphorylates PGP to form phosphatidylglycerol (PG). Last, cardiolipin synthase catalyzes the synthesis of cardiolipin by transferring a phosphatidyl group from a second CDP-diacylglycerol to PG. It requires a divalent metal cation cofactor.

## References
PMID 3027100, PMID 3755721, PMID 3015943, PMID 1721057, PMID 16682971, PMID 16141072